creinhardtii (AuReMe/aureme_docker): Glutathione metabolism
Organism: Chlamydomonas reinhardtii
10 reactions and 12 genes.

1. glutamate---cysteine ligase (GCL), EC 6.3.2.2
   ATP + L-Glutamate + L-Cysteine => ADP + Phosphate + gamma-L-Glutamyl-L-cysteine + H+  (chloroplast)
   Genes: Cre02.g077100.t1.2

2. glutathione synthase (GTHS), EC 6.3.2.3
   ATP + gamma-L-Glutamyl-L-cysteine + Glycine => ADP + Phosphate + Reduced glutathione + 2 H+  (chloroplast)
   Genes: Cre17.g708800.t1.1

3. AMP,sulfite:glutathione-disulfide oxidoreductase (adenosine-5'-phosphosulfate-forming), chloroplast (GTHAMPorh)
   AMP + HSO3- + Oxidized glutathione + H+ <=> Adenosine 5'-phosphosulfate + 2 Reduced glutathione  (chloroplast)
   Genes: Cre12.g517150.t1.1

4. glutathione:protein-disulfide oxidoreductase (GTHPDSor)
   Protein dithiol + Oxidized glutathione <=> Protein disulfide + 2 Reduced glutathione  (chloroplast)
   Genes: Cre06.g272150.t1.2

5. AMP,sulfite:glutathione-disulfide oxidoreductase (adenosine-5'-phosphosulfate-forming), mitochondria (GTHAMPorm)
   AMP + HSO3- + Oxidized glutathione + H+ <=> Adenosine 5'-phosphosulfate + 2 Reduced glutathione  (mitochondria)
   Genes: Cre12.g517150.t1.1

6. 5-oxo-L-proline amidohydrolase (ATP-hydrolysing) (OPAH), EC 3.5.2.9
   5-Oxoproline + 2 H2O + ATP => H+ + L-Glutamate + Phosphate + ADP  (cytosol)
   Genes: Cre07.g325748.t1.1

7. AMP,sulfite:glutathione-disulfide oxidoreductase (adenosine-5'-phosphosulfate-forming), cytosol (GTHAMPor)
   AMP + HSO3- + Oxidized glutathione + H+ <=> Adenosine 5'-phosphosulfate + 2 Reduced glutathione  (cytosol)
   Genes: Cre12.g517150.t1.1

8. glutathione:hydrogen-peroxide oxidoreductase (GTHP)
   Hydrogen peroxide + 2 Reduced glutathione => Oxidized glutathione + 2 H2O  (cytosol)
   Genes: Cre03.g197750.t1.2 or Cre10.g458450.t1.1 or Cre02.g078300.t1.1

9. glutathione gamma-glutamylaminopeptidase (GGGAP)
   Reduced glutathione + H2O => L-Cysteinylglycine + L-Glutamate  (cytosol)
   Genes: Cre17.g698650.t1.1

10. L-cysteinylglycine dipeptidase (CGDP)
   L-Cysteinylglycine + H2O + H+ => L-Cysteine + Glycine  (cytosol)
   Genes: Cre01.g007700.t1.1 or Cre04.g213250.t1.2 or Cre17.g736650.t1.2